One subsystem of Path2Models BMID000000140912, a genome-scale metabolic model of Dictyoglomus thermophilum (strain ATCC 35947 / DSM 3960 / H-6-12): 1 reaction and 3 genes.
The model assigns no subsystems; reactions are grouped by the KEGG pathway of their KEGG reaction, so a group may be only a fragment of its pathway. Arrows are two-way because the pipeline did not curate directions.

1. primary_alcohol:NAD+ oxidoreductase, EC 1.1.1.1, 1.1.1.71
   H(+) + NADH(2-) + aldehyde <-> NAD(+) + a primary alcohol  (intracellular)
   Genes: MetaCyc_GHF9_470_MONOMER or MetaCyc_GHF9_69_MONOMER or MetaCyc_GHF9_186_MONOMER
   KEGG R00623, R07326

Subsystem: Fatty acid degradation